# Terpenoid backbone biosynthesis - Buchnera aphidicola JF98 (Acyrthosiphon pisum)
KEGG pathway baw00900
Organism: Buchnera aphidicola JF98 (Acyrthosiphon pisum) (Prokaryotes > Bacteria > Enterobacteria > Buchnera)
The steps and any description are KEGG's general ones. This genome's genes are matched to them by orthology.
Class: Metabolism > Metabolism of terpenoids and polyketides

Terpenoids, also known as isoprenoids, are a large class of natural products consisting of isoprene (C5) units. There are two biosynthetic pathways, the mevalonate pathway and the non-mevalonate pathway or the MEP/DOXP pathway, for the terpenoid building blocks: isopentenyl diphosphate (IPP) and dimethylallyl diphosphate (DMAPP). The action of prenyltransferases then generates higher-order building blocks: geranyl diphosphate (GPP), farsenyl diphosphate (FPP), and geranylgeranyl diphosphate (GGPP), which are the precursors of monoterpenoids (C10), sesquiterpenoids (C15), and diterpenoids (C20), respectively. Condensation of these building blocks gives rise to the precursors of sterols (C30) and carotenoids (C40). The MEP/DOXP pathway is absent in higher animals and fungi, but in green plants the MEP/DOXP and mevalonate pathways co-exist in separate cellular compartments. The MEP/DOXP pathway, operating in the plastids, is responsible for the formation of essential oil monoterpenes and linalyl acetate, some sesquiterpenes, diterpenes, and carotenoids and phytol. The mevalonate pathway, operating in the cytosol, gives rise to triterpenes, sterols, and most sesquiterpenes.

## C5 isoprenoid biosynthesis, non-mevalonate pathway (module M00096, partly present)
1. D-Glyceraldehyde 3-phosphate + Pyruvate <=> 1-Deoxy-D-xylulose 5-phosphate. Pyruvate + D-Glyceraldehyde 3-phosphate <=> 1-Deoxy-D-xylulose 5-phosphate + CO2 (R05636, EC 2.2.1.7). Catalysed by 1-deoxy-D-xylulose-5-phosphate synthase: CWU_03045.
2. 1-Deoxy-D-xylulose 5-phosphate => 2-C-Methyl-D-erythritol 4-phosphate. 2-C-Methyl-D-erythritol 4-phosphate + NADP+ <=> 1-Deoxy-D-xylulose 5-phosphate + NADPH + H+ (R05688, EC 1.1.1.267). Catalysed by 1-deoxy-D-xylulose-5-phosphate reductoisomerase: CWU_01545.
3. 2-C-Methyl-D-erythritol 4-phosphate => 4-(Cytidine 5'-diphospho)-2-C-methyl-D-erythritol. 2-C-Methyl-D-erythritol 4-phosphate + CTP <=> 4-(Cytidine 5'-diphospho)-2-C-methyl-D-erythritol + Diphosphate (R05633, EC 2.7.7.60). Catalysed by 2-C-methyl-D-erythritol 4-phosphate cytidylyltransferase: ispD (CWU_02715).
4. 4-(Cytidine 5'-diphospho)-2-C-methyl-D-erythritol => 2-Phospho-4-(cytidine 5'-diphospho)-2-C-methyl-D-erythritol. 4-(Cytidine 5'-diphospho)-2-C-methyl-D-erythritol + ATP <=> 2-Phospho-4-(cytidine 5'-diphospho)-2-C-methyl-D-erythritol + ADP (R05634, EC 2.7.1.148). Catalysed by 4-diphosphocytidyl-2-C-methyl-D-erythritol kinase: ipk (CWU_01105).
5. 2-Phospho-4-(cytidine 5'-diphospho)-2-C-methyl-D-erythritol => 2-C-Methyl-D-erythritol 2,4-cyclodiphosphate. 2-Phospho-4-(cytidine 5'-diphospho)-2-C-methyl-D-erythritol <=> 2-C-Methyl-D-erythritol 2,4-cyclodiphosphate + CMP (R05637, EC 4.6.1.12). Catalysed by 2-C-methyl-D-erythritol 2,4-cyclodiphosphate synthase: ispF (CWU_02710).
6. 2-C-Methyl-D-erythritol 2,4-cyclodiphosphate => 1-Hydroxy-2-methyl-2-butenyl 4-diphosphate. 2-C-Methyl-D-erythritol 2,4-cyclodiphosphate + 2 Reduced ferredoxin <=> 1-Hydroxy-2-methyl-2-butenyl 4-diphosphate + H2O + 2 Oxidized ferredoxin (R08689, EC 1.17.7.1). Catalysed by (E)-4-hydroxy-3-methylbut-2-enyl-diphosphate synthase: ispG (CWU_01870). Alternatively: 1-Hydroxy-2-methyl-2-butenyl 4-diphosphate + H2O + Oxidized flavodoxin <=> 2-C-Methyl-D-erythritol 2,4-cyclodiphosphate + Reduced flavodoxin (R10859, EC 1.17.7.3). Catalysed by (E)-4-hydroxy-3-methylbut-2-enyl-diphosphate synthase: ispG.
7. 1-Hydroxy-2-methyl-2-butenyl 4-diphosphate => Isopentenyl diphosphate. 1-Hydroxy-2-methyl-2-butenyl 4-diphosphate + 2 Reduced ferredoxin + 2 H+ <=> Isopentenyl diphosphate + 2 Oxidized ferredoxin + H2O (R05884, EC 1.17.7.4). Catalysed by 4-hydroxy-3-methylbut-2-en-1-yl diphosphate reductase: ispH (CWU_00950).
8. Isopentenyl diphosphate <=> Dimethylallyl diphosphate. Reaction R01123. No gene is listed for this step.

## C10-C20 isoprenoid biosynthesis, bacteria (module M00364, partly present)
1. Dimethylallyl diphosphate + Isopentenyl diphosphate => Geranyl diphosphate. Dimethylallyl diphosphate + Isopentenyl diphosphate <=> Diphosphate + Geranyl diphosphate (R01658, EC 2.5.1.1). Catalysed by farnesyl diphosphate synthase: CWU_03050.
2. Geranyl diphosphate + Isopentenyl diphosphate => trans,trans-Farnesyl diphosphate. Geranyl diphosphate + Isopentenyl diphosphate <=> Diphosphate + trans,trans-Farnesyl diphosphate (R02003, EC 2.5.1.10). Catalysed by farnesyl diphosphate synthase: CWU_03050.
3. trans,trans-Farnesyl diphosphate + Isopentenyl diphosphate => Geranylgeranyl diphosphate. Reaction R02061. No gene is listed for this step.

## Further reactions
* 1-Hydroxy-2-methyl-2-butenyl 4-diphosphate => Dimethylallyl diphosphate. Dimethylallyl diphosphate + 2 Oxidized ferredoxin + H2O <=> 1-Hydroxy-2-methyl-2-butenyl 4-diphosphate + 2 Reduced ferredoxin + 2 H+ (R08210, EC 1.17.7.4). Catalysed by 4-hydroxy-3-methylbut-2-en-1-yl diphosphate reductase: ispH.
* trans,trans-Farnesyl diphosphate => di-trans,poly-cis-Undecaprenyl diphosphate. trans,trans-Farnesyl diphosphate + 8 Isopentenyl diphosphate <=> di-trans,poly-cis-Undecaprenyl diphosphate + 8 Diphosphate (R06447, EC 2.5.1.31). Catalysed by undecaprenyl diphosphate synthase: CWU_01550.

## Compounds on the reference map, across all species
Pyruvate; Acetyl-CoA; D-Glyceraldehyde 3-phosphate; Isopentenyl diphosphate; Dimethylallyl diphosphate; Acetoacetyl-CoA; Geranyl diphosphate; Geranylgeranyl diphosphate; (S)-3-Hydroxy-3-methylglutaryl-CoA; (R)-Mevalonate; trans,trans-Farnesyl diphosphate; (R)-5-Phosphomevalonate; (2E,6E)-Farnesol; (R)-5-Diphosphomevalonate; all-trans-Hexaprenyl diphosphate; cis-1,4-Polyisoprene; 2-trans,6-trans-Farnesal; all-trans-Nonaprenyl diphosphate; all-trans-Octaprenyl diphosphate; all-trans-Heptaprenyl diphosphate; Protein C-terminal S-farnesyl-L-cysteine; di-trans,poly-cis-Undecaprenyl diphosphate; Protein C-terminal S-farnesyl-L-cysteine methyl ester; Phytyl diphosphate; ditrans,polycis-Polyprenyl diphosphate; Polyprenol; 2-C-Methyl-D-erythritol 4-phosphate; 4-(Cytidine 5'-diphospho)-2-C-methyl-D-erythritol; 2-Phospho-4-(cytidine 5'-diphospho)-2-C-methyl-D-erythritol; 1-Deoxy-D-xylulose 5-phosphate; 2-C-Methyl-D-erythritol 2,4-cyclodiphosphate; 1-Hydroxy-2-methyl-2-butenyl 4-diphosphate; Isoprene; 2-cis,6-trans-Farnesyl diphosphate; all-trans-Decaprenyl diphosphate; trans,octacis-Decaprenyl diphosphate; Farnesylcysteine; 2-cis,6-cis-Farnesyl diphosphate; tritrans,heptacis-Undecaprenyl diphosphate; trans,polycis-Polyprenyl diphosphate; S-Farnesyl protein; trans,trans-Farnesyl phosphate; Isopentenyl phosphate; (R)-Mevalonate 3-phosphate; (R)-Mevalonate 3,5-bisphosphate; trans-Anhydromevalonate 5-phosphate

## Related pathways
* Glycolysis / Gluconeogenesis; Cysteine and methionine metabolism
